Sulfur metabolism in Aliivibrio salmonicida (strain LFI1238)
Subsystem of Path2Models BMID000000141754, a genome-scale metabolic model of Aliivibrio salmonicida (strain LFI1238). It holds 13 reactions and 12 genes.
The model assigns no subsystems; reactions are grouped by the KEGG pathway of their KEGG reaction, so a group may be only a fragment of its pathway. Arrows are two-way because the pipeline did not curate directions.

1. O3-acetyl-L-serine:hydrogen-sulfide 2-amino-2-carboxyethyltransferase (MNXR30965_i), EC 2.5.1.47, 2.5.1.49, 2.5.1.65, 4.2.99.8
   acetate + L-cysteine zwitterion <=> O-acetyl-L-serine zwitterion + hydrogen sulfide  (intracellular)
   Genes: VSAL_I1966 or VSAL_I2356

2. acetyl-CoA:L-serine O-acetyltransferase (MNXR4808_i), EC 2.3.1.30
   CoA + O-acetyl-L-serine zwitterion <=> acetyl-CoA(4-) + L-serine  (intracellular)
   Genes: VSAL_I2800

3. O4-succinyl-L-homoserine:hydrogen sulfide S-(3-amino-3-carboxypropyl)transferase (MNXR32404_i), EC 2.5.1.-, 2.5.1.48, 4.2.99.9
   O-succinyl-L-homoserinate(1-) + hydrogen sulfide <=> homocysteine zwitterion + succinate(2-)  (intracellular)
   Genes: VSAL_I2747

4. hydrogen-sulfide:NADP+ oxidoreductase (MNXR32737_i), EC 1.8.1.2, 1.8.2.2
   3 H2O + 3 NADP(+) + hydrogen sulfide <=> 3 H(+) + 3 NADPH + HSO(3)(-)  (intracellular)
   Genes: VSAL_I0402 or VSAL_I0403

5. adenosine 3',5'-bisphosphate,sulfite:oxidized-thioredoxin oxidoreductase (3'-phosphoadenosine-5'-phosphosulfate -forming) (MNXR4102_i), EC 1.8.4.8
   H(+) + thioredoxin disulfide + adenosine 3',5'-bisphosphate + HSO(3)(-) <=> thioredoxin + 3'-phosphoadenosine-5'-phosphosulfate  (intracellular)
   Genes: VSAL_I0404

6. ATP:adenylylsulfate 3'-phosphotransferase (MNXR513_i), EC 2.7.1.25
   H(+) + 3'-phosphoadenosine-5'-phosphosulfate + ADP <=> adenosine 5'-phosphosulfate + ATP  (intracellular)
   Genes: VSAL_I0423 or VSAL_I2912

7. ATP:sulfate adenylyltransferase (MNXR4764_i), EC 2.7.7.4
   H(+) + ATP + sulfate <=> diphosphate(3-) + adenosine 5'-phosphosulfate  (intracellular)
   Genes: VSAL_I0420 or VSAL_I0421

8. 3'-Phospho-5'-adenylyl sulfate 3'-phosphohydrolase (MNXR966_i), EC 3.1.3.7
   H2O + 3'-phosphoadenosine-5'-phosphosulfate <=> adenosine 5'-phosphosulfate + phosphate  (intracellular)
   Genes: VSAL_I2912 or VSAL_I0423

9. ADP:sulfate adenylyltransferase (MNXR4859_i), EC 2.7.7.5
   H(+) + sulfate + ADP <=> adenosine 5'-phosphosulfate + phosphate  (intracellular)
   Genes: VSAL_I0420 or VSAL_I0421

10. Adenylylsulfate sulfohydrolase (MNXR5457_i), EC 3.6.2.1
   H2O + adenosine 5'-phosphosulfate <=> 2 H(+) + AMP + sulfate  (intracellular)
   Genes: VSAL_I0420 or VSAL_I0421

11. Hydrogen-sulfide:ferredoxin oxidoreductase (MNXR56739_i), EC 1.8.7.1
   8 H(+) + 3 reduced ferredoxin + HSO(3)(-) <=> 3 oxidized ferredoxin + 3 H2O + hydrogen sulfide  (intracellular)
   Genes: VSAL_I0402 or VSAL_I0403

12. hydrogen-sulfide:acceptor oxidoreductase (MNXR56720_i), EC 1.8.99.1
   3 H2O + hydrogen sulfide + an oxidized electron acceptor <=> 6 H(+) + AH2 + HSO(3)(-)  (intracellular)
   Genes: VSAL_I0402 or VSAL_I0403

13. Succinyl-CoA:L-homoserine O-succinyltransferase (MNXR3051_i), EC 2.3.1.46
   CoA + O-succinyl-L-homoserinate(1-) <=> L-homoserine zwitterion + succinyl-CoA(5-)  (intracellular)
   Genes: VSAL_I2499

Genes: VSAL_I0420, VSAL_I0421, VSAL_I0423, VSAL_I2912, VSAL_I2747, VSAL_I1966, VSAL_I2356, VSAL_I2800, VSAL_I2499, VSAL_I0404, VSAL_I0402, VSAL_I0403